Cardiolipin Biosynthesis CL(i-12:0/a-21:0/i-12:0/i-18:0) (SMP0050533, PW051441)

Organism: Homo sapiens
Category: Disease

Summary:
Cardiolipin (CL) is an important component of the inner mitochondrial membrane where it constitutes about 20% of the total lipid composition. It is essential for the optimal function of numerous enzymes that are involved in mitochondrial energy metabolism. (Wikipedia) Cardiolipin biosynthesis occurs mainly in the mitochondria, but there also exists an alternative synthesis route for CDP-diacylglycerol that takes place in the endoplasmic reticulum. This second route may supplement this pathway. All membrane-localized enzymes are coloured dark green in the image. First, dihydroxyacetone phosphate (or glycerone phosphate) from glycolysis is used by the cytosolic enzyme glycerol-3-phosphate dehydrogenase [NAD(+)] to synthesize sn-glycerol 3-phosphate. Second, the mitochondrial outer membrane enzyme glycerol-3-phosphate acyltransferase esterifies an acyl-group to the sn-1 position of sn-glycerol 3-phosphate to form 1-acyl-sn-glycerol 3-phosphate (lysophosphatidic acid or LPA). Third, the enzyme 1-acyl-sn-glycerol-3-phosphate acyltransferase converts LPA into phosphatidic acid (PA or 1,2-diacyl-sn-glycerol 3-phosphate) by esterifying an acyl-group to the sn-2 position of the glycerol backbone. PA is then transferred to the inner mitochondrial membrane to continue cardiolipin synthesis. Fourth, magnesium-dependent phosphatidate cytidylyltransferase catalyzes the conversion of PA into CDP-diacylglycerol. Fifth, CDP-diacylglycerol--glycerol-3-phosphate 3-phosphatidyltransferase synthesizes phosphatidylglycerophosphate (PGP). Sixth, phosphatidylglycerophosphatase and protein-tyrosine phosphatase dephosphorylates PGP to form phosphatidylglycerol (PG). Last, cardiolipin synthase catalyzes the synthesis of cardiolipin by transferring a phosphatidyl group from a second CDP-diacylglycerol to PG. It requires a divalent metal cation cofactor. Newly synthesized cardiolipins undergo remodeling, a process carried out by the enzyme tafazzin. A mutated tafazzin gene disrupts this post-synthetic remodeling and causes Barth syndrome (BTHS), an X-linked human disease (PMID: 16973164). BTHS patients seem to lack acyl specificity and consequently, many potential cardiolipin species can exist (PMID: 16226238).

Steps:
1. NADH + Dihydroxyacetone phosphate + Hydrogen Ion => NAD + Glycerol 3-phosphate; catalysed by Glycerol-3-phosphate dehydrogenase [NAD(+)], cytoplasmic (GPD1)
2. Isododecanoyl-CoA + Glycerol 3-phosphate => Coenzyme A + LPA(i-12:0/0:0); catalysed by Glycerol-3-phosphate acyltransferase 1, mitochondrial (GPAM)
3. LPA(i-12:0/0:0) + Anteisoheneicosanoyl-CoA => Coenzyme A + PA(i-12:0/a-21:0); catalysed by 1-acyl-sn-glycerol-3-phosphate acyltransferase epsilon (AGPAT5)
4. Cytidine triphosphate + PA(i-12:0/a-21:0) => CDP-DG(i-12:0/a-21:0) + Pyrophosphate; catalysed by Phosphatidate cytidylyltransferase 2 (CDS2); EC 2.7.7.41
5. CDP-DG(i-12:0/a-21:0) + Glycerol 3-phosphate => Cytidine monophosphate + PGP(i-12:0/a-21:0); catalysed by CDP-diacylglycerol--glycerol-3-phosphate 3-phosphatidyltransferase, mitochondrial (PGS1); EC 2.7.8.5
6. Water + PGP(i-12:0/a-21:0) => Phosphate + PG(i-12:0/a-21:0); catalysed by Phosphatidylglycerophosphatase and protein-tyrosine phosphatase 1 (PTPMT1)
7. CDP-DG(i-12:0/i-18:0) + PG(i-12:0/a-21:0) => CL(i-12:0/a-21:0/i-12:0/i-18:0) + Cytidine monophosphate; catalysed by Cardiolipin synthase (CRLS1)

Linked pathways:
Glycolysis via Dihydroxyacetone phosphate

Proteins:
Phosphatidate cytidylyltransferase 2 (CDS2, O95674); Cardiolipin synthase (CRLS1, Q9UJA2); CDP-diacylglycerol--glycerol-3-phosphate 3-phosphatidyltransferase, mitochondrial (PGS1, Q32NB8); Glycerol-3-phosphate acyltransferase 1, mitochondrial (GPAM, Q9HCL2); Glycerol-3-phosphate dehydrogenase [NAD(+)], cytoplasmic (GPD1, P21695); Phosphatidylglycerophosphatase and protein-tyrosine phosphatase 1 (PTPMT1, Q8WUK0); 1-acyl-sn-glycerol-3-phosphate acyltransferase epsilon (AGPAT5, Q9NUQ2)

Metabolites:
Anteisoheneicosanoyl-CoA; CDP-DG(i-12:0/a-21:0); CDP-DG(i-12:0/i-18:0); CL(i-12:0/a-21:0/i-12:0/i-18:0); Coenzyme A; Cytidine monophosphate; Cytidine triphosphate; Dihydroxyacetone phosphate; Glycerol 3-phosphate; Hydrogen Ion; Isododecanoyl-CoA; LPA(i-12:0/0:0); NAD; NADH; PA(i-12:0/a-21:0); PG(i-12:0/a-21:0); PGP(i-12:0/a-21:0); Phosphate; Pyrophosphate; Water

References:
PMID 16678169, PMID 21173190, PMID 22409430, PMID 18238778, PMID 16460752, PMID 24549054, PMID 7772607, PMID 14702039, PMID 17974005